Path2Models BMID000000141310: Methane metabolism
Organism: Propionibacterium acnes (strain KPA171202 / DSM 16379)
21 reactions and 55 genes.
The model assigns no subsystems; reactions are grouped by the KEGG pathway of their KEGG reaction, so a group may be only a fragment of its pathway. Arrows are two-way because the pipeline did not curate directions.

1. D-fructose-1,6-bisphosphate D-glyceraldehyde-3-phosphate-lyase (glycerone-phosphate-forming), EC 4.1.2.13
   D-fructofuranose 1,6-bisphosphate(4-) ⇌ D-glyceraldehyde 3-phosphate + glycerone phosphate  (intracellular)
   Genes: PPA2011 or PPA2024 or MetaCyc_GHO9_2139_MONOMER or MetaCyc_GHO9_2024_MONOMER or MetaCyc_GHO9_2036_MONOMER

2. ATP:glycerone phosphotransferase, EC 2.7.1.29
   H(+) + ADP + glycerone phosphate ⇌ ATP + glycerone  (intracellular)
   Genes: PPA0622 or PPA1947 or PPA1948 or MetaCyc_GHO9_631_MONOMER

3. ATP:D-fructose-6-phosphate 1-phosphotransferase, EC 2.7.1.11
   H(+) + D-fructofuranose 1,6-bisphosphate(4-) + ADP ⇌ ATP + beta-D-fructofuranose 6-phosphate(2-)  (intracellular)
   Genes: PPA0090 or PPA0143 or PPA2267 or MetaCyc_GHO9_89_MONOMER or MetaCyc_GHO9_142_MONOMER or MetaCyc_GHO9_2274_MONOMER

4. D-Fructose-1,6-bisphosphate 1-phosphohydrolase, EC 3.1.3.11
   H2O + D-fructofuranose 1,6-bisphosphate(4-) ⇌ beta-D-fructofuranose 6-phosphate(2-) + phosphate  (intracellular)
   Genes: PPA0090 or PPA0143 or PPA2267 or MetaCyc_GHO9_215_MONOMER

5. (S)-malate:NAD+ oxidoreductase, EC 1.1.1.299, 1.1.1.37, 1.1.1.38
   H(+) + NADH(2-) + oxaloacetate ⇌ NAD(+) + (S)-malate  (intracellular)
   Genes: PPA1740 or MetaCyc_GHO9_1758_MONOMER

6. 3-Phospho-D-glycerate:NAD+ 2-oxidoreductase, EC 1.1.1.95
   H(+) + NADH(2-) + 3-phospho-hydroxypyruvate ⇌ 3-phospho-D-glycerate + NAD(+)  (intracellular)
   Genes: PPA1272 or PPA2251 or MetaCyc_GHO9_1286_MONOMER or MetaCyc_GHO9_2259_MONOMER

7. 2-Phospho-D-glycerate 2,3-phosphomutase, EC 5.4.2.1, 5.4.2.4
   3-phospho-D-glycerate ⇌ 2-phospho-D-glycerate  (intracellular)
   Genes: PPA0364 or PPA0417 or PPA0809 or PPA0838 or MetaCyc_GHO9_323_MONOMER or MetaCyc_GHO9_413_MONOMER or MetaCyc_GHO9_362_MONOMER or MetaCyc_GHO9_819_MONOMER or MetaCyc_GHO9_847_MONOMER

8. 2-phospho-D-glycerate hydro-lyase (phosphoenolpyruvate-forming), EC 4.2.1.11
   H2O + phosphoenolpyruvate ⇌ 2-phospho-D-glycerate  (intracellular)
   Genes: PPA0545 or MetaCyc_GHO9_547_MONOMER

9. methanol:NAD+ oxidoreductase, EC 1.1.1.244
   H(+) + NADH(2-) + formaldehyde ⇌ methanol + NAD(+)  (intracellular)
   Genes: PPA0097

10. Methanol:oxygen oxidereductase, EC 1.1.3.13
   hydrogen peroxide + formaldehyde ⇌ methanol + dioxygen  (intracellular)
   Genes: PPA0097

11. methanol:ferricytochrome-c oxidoreductase, EC 1.1.2.7
   2 H(+) + 2 ferrocytochrome c + formaldehyde ⇌ methanol + 2 ferricytochrome c  (intracellular)
   Genes: PPA0097

12. 3-Phosphoserine:2-oxoglutarate aminotransferase, EC 2.6.1.52
   2-oxoglutarate + O-phospho-L-serine ⇌ 3-phospho-hydroxypyruvate + L-glutamate  (intracellular)
   Genes: PPA0483 or MetaCyc_GHO9_481_MONOMER

13. O-phospho-L-serine phosphohydrolase, EC 3.1.3.2, 3.1.3.26, 3.1.3.3, 3.1.3.8
   H2O + O-phospho-L-serine ⇌ L-serine + phosphate  (intracellular)
   Genes: PPA2051 or MetaCyc_GHO9_2062_MONOMER

14. 5,10-Methylenetetrahydrofolate:glycine hydroxymethyltransferase, EC 2.1.2.1
   (6R)-5,10-methylenetetrahydrofolate + H2O + glycine ⇌ L-serine + (6S)-5,6,7,8-tetrahydrofolate  (intracellular)
   Genes: PPA0369 or PPA0744 or MetaCyc_GHO9_367_MONOMER

15. 5,10-methylenetetrahydromethanopterin:glycine hydroxymethyltransferase, EC 2.1.2.-, 2.1.2.1
   H2O + glycine + 5,10-methylenetetrahydromethanopterin(3-) ⇌ L-serine + 5,6,7,8-tetrahydromethanopterin(3-)  (intracellular)
   Genes: PPA0369

16. L-Serine:glyoxylate aminotransferase, EC 2.6.1.45
   L-serine + glyoxylate ⇌ glycine + 3-hydroxypyruvate  (intracellular)
   Genes: PPA0369

17. ATP:acetate phosphotransferase, EC 2.7.2.1, 2.7.2.15
   acetyl phosphate(2-) + ADP ⇌ acetate + ATP  (intracellular)

18. Acetate:CoA ligase (AMP-forming), EC 6.2.1.1
   diphosphate(3-) + AMP + acetyl-CoA(4-) ⇌ CoA + acetate + ATP  (intracellular)
   Genes: PPA0909 or PPA0910 or MetaCyc_GHO9_918_MONOMER or MetaCyc_GHO9_919_MONOMER

19. acetyl-CoA:phosphate acetyltransferase, EC 2.3.1.8
   CoA + acetyl phosphate(2-) ⇌ acetyl-CoA(4-) + phosphate  (intracellular)

20. pyruvate:ferredoxin 2-oxidoreductase (CoA-acetylating), EC 1.2.7.-, 1.2.7.1
   H(+) + CO(2) + reduced ferredoxin + acetyl-CoA(4-) ⇌ CoA + oxidized ferredoxin + pyruvate  (intracellular)
   Genes: PPA0989 or PPA1227 or PPA1721 or PPA2092 or PPA2093 or PPA2094 or PPA0162 or MetaCyc_GHO9_1919_MONOMER

21. ATP:pyruvate,water phosphotransferase, EC 2.7.9.2
   H2O + pyruvate + ATP ⇌ 2 H(+) + AMP + phosphoenolpyruvate + phosphate  (intracellular)
   Genes: PPA0769 or MetaCyc_GHO9_2059_MONOMER